Biosynthesis of secondary metabolites - Janthinobacterium sp. Marseille (part 2 of 2)
KEGG pathway mms01110
Organism: Janthinobacterium sp. Marseille (Prokaryotes > Bacteria > Betaproteobacteria > Janthinobacterium)
Genes are placed on KEGG's reference pathway by orthology. The organism may not use every step.
Only part of this genome's gene assignments is listed here.

[Further reactions]
- L-Glutamate + L-Cysteine => gamma-L-Glutamyl-L-cysteine. ATP + L-Glutamate + L-Cysteine <=> ADP + Orthophosphate + gamma-L-Glutamyl-L-cysteine (R00894, EC 6.3.2.2). Catalysed by glutamate---cysteine ligase: gshA1 (mma_0171), gshA2 (mma_1166).
- L-Histidine => Hercynine. L-Histidine + 3 S-Adenosyl-L-methionine + H+ <=> Hercynine + 3 S-Adenosyl-L-homocysteine (R01169, EC 2.1.1.44). Catalysed by L-histidine Nalpha-methyltransferase: mma_1195.
- trans,trans-Farnesyl diphosphate <=> di-trans,poly-cis-Undecaprenyl diphosphate. trans,trans-Farnesyl diphosphate + 8 Isopentenyl diphosphate <=> di-trans,poly-cis-Undecaprenyl diphosphate + 8 Diphosphate (R06447, EC 2.5.1.31). Catalysed by undecaprenyl diphosphate synthase: uppS (mma_2054).
- trans,trans-Farnesyl diphosphate <=> all-trans-Octaprenyl diphosphate. trans,trans-Farnesyl diphosphate + 5 Isopentenyl diphosphate <=> all-trans-Octaprenyl diphosphate + 5 Diphosphate (R09248, EC 2.5.1.90). Catalysed by octaprenyl-diphosphate synthase: ispB (mma_2995).
- S-Farnesyl protein <=> Protein C-terminal S-farnesyl-L-cysteine. S-Farnesyl protein + H2O <=> Protein C-terminal S-farnesyl-L-cysteine + Peptide (R09845, EC 3.4.24.84). Catalysed by STE24 endopeptidase: mma_0851.
- Acyl-carrier protein + Malonyl-CoA <=> Malonyl-[acyl-carrier protein]. Malonyl-CoA + Acyl-carrier protein <=> CoA + Malonyl-[acyl-carrier protein] (R01626, EC 2.3.1.39). Catalysed by [acyl-carrier-protein] S-malonyltransferase: mdcH1 (mma_0110), fabD (mma_1357), mdcH2 (mma_2557).
- Acetyl-CoA <=> Malonyl-CoA. ATP + Acetyl-CoA + HCO3- <=> ADP + Orthophosphate + Malonyl-CoA (R00742, EC 6.4.1.2). Catalysed by acetyl-CoA carboxylase, biotin carboxylase subunit: accC (mma_2972); acetyl-CoA carboxylase carboxyl transferase subunit alpha: accA (mma_2106); acetyl-CoA carboxylase carboxyl transferase subunit beta: accD (mma_2162); acetyl-CoA carboxylase biotin carboxyl carrier protein: fabE (mma_2971).
- Acetate <=> Acetyl-CoA. ATP + Acetate + CoA <=> AMP + Diphosphate + Acetyl-CoA (R00235, EC 6.2.1.1). Catalysed by acetyl-CoA synthetase: acs (mma_0882).
- Propanoyl-CoA + Acetyl-CoA <=> 2-Methylacetoacetyl-CoA. Propanoyl-CoA + Acetyl-CoA <=> CoA + 2-Methylacetoacetyl-CoA (R00927, EC 2.3.1.16). Catalysed by acetyl-CoA acyltransferase: fadA.
- Malonyl-CoA <=> Dodecanoyl-[acyl-carrier protein]. Malonyl-CoA + Acetyl-CoA <=> Dodecanoyl-[acyl-carrier protein] (R11671). Catalysed by enoyl-[acyl-carrier protein] reductase I: fabI (mma_1203); [acyl-carrier-protein] S-malonyltransferase: mdcH1, fabD, mdcH2.
- Pyruvate <=> Phosphoenolpyruvate. ATP + Pyruvate + H2O <=> AMP + Phosphoenolpyruvate + Orthophosphate (R00199, EC 2.7.9.2). Catalysed by pyruvate, water dikinase: ppsA (mma_2041).
- Pyruvate <=> Phosphoenolpyruvate. ATP + Pyruvate <=> ADP + Phosphoenolpyruvate (R00200, EC 2.7.1.40). Catalysed by pyruvate kinase: pyk (mma_0383).
- Pyruvate <=> Acetyl-CoA. Pyruvate + CoA + NAD+ <=> Acetyl-CoA + CO2 + NADH + H+ (R00209, EC 1.2.1.104). Catalysed by pyruvate dehydrogenase E1 component: aceE1 (mma_0673), aceE2 (mma_1883); dihydrolipoyl dehydrogenase: lpdA, pdhD1, pdhD2; pyruvate dehydrogenase E2 component (dihydrolipoyllysine-residue acetyltransferase): aceF (mma_0674).
- 4-Coumarate <=> 4-Hydroxystyrene. 4-Coumarate <=> 4-Hydroxystyrene + CO2 (R02952, EC 4.1.1.102). Catalysed by flavin prenyltransferase: ubiX.
- Sinapyl alcohol <=> Syringyl lignin (R03919, EC 1.11.1.21). Catalysed by catalase-peroxidase: katG (mma_1554).
- L-Tyrosine <=> 3-(4-Hydroxyphenyl)pyruvate. L-Tyrosine + 2-Oxoglutarate <=> 3-(4-Hydroxyphenyl)pyruvate + L-Glutamate (R00734, EC 2.6.1.57, 2.6.1.9). Catalysed by histidinol-phosphate aminotransferase: hisC1, hisC2; aromatic-amino-acid transaminase: tyrB.
- Coniferyl alcohol <=> Guaiacyl lignin (R02596, EC 1.11.1.21). Catalysed by catalase-peroxidase: katG.
- 4-Coumaryl alcohol <=> p-Hydroxyphenyl lignin (R04007, EC 1.11.1.21). Catalysed by catalase-peroxidase: katG.
- Dimethylallyl diphosphate <=> tRNA containing 6-isopentenyladenosine. Dimethylallyl diphosphate + tRNA adenine <=> Diphosphate + tRNA containing 6-isopentenyladenosine (R01122, EC 2.5.1.75). Catalysed by tRNA dimethylallyltransferase: miaA (mma_0461).
- Dimethylallyl diphosphate <=> 1-Hydroxy-2-methyl-2-butenyl 4-diphosphate. Dimethylallyl diphosphate + 2 Oxidized ferredoxin + H2O <=> 1-Hydroxy-2-methyl-2-butenyl 4-diphosphate + 2 Reduced ferredoxin + 2 H+ (R08210, EC 1.17.7.4). Catalysed by 4-hydroxy-3-methylbut-2-en-1-yl diphosphate reductase: ispH.
- Menaquinone <=> Menaquinol. Menaquinone + H+ + NADH <=> Menaquinol + NAD+ (R02964, EC 1.6.5.2). Catalysed by NAD(P)H dehydrogenase (quinone): wrbA (mma_2180).
- Phylloquinol <=> Phylloquinone. Phylloquinone + NADH + H+ <=> Phylloquinol + NAD+ (R03816, EC 1.6.5.2). Catalysed by NAD(P)H dehydrogenase (quinone): wrbA.
- L-Valine <=> 3-Methyl-2-oxobutanoic acid. L-Valine + Pyruvate <=> 3-Methyl-2-oxobutanoic acid + L-Alanine (R01215, EC 2.6.1.66). Catalysed by alanine-synthesizing transaminase: aspB1 (mma_1311).
- 2-Oxoglutarate <=> Succinyl-CoA. 2-Oxoglutarate + CoA + NAD+ <=> Succinyl-CoA + CO2 + NADH + H+ (R08549, EC 1.2.1.105). Catalysed by 2-oxoglutarate dehydrogenase E1 component: sucA (mma_1512); dihydrolipoyl dehydrogenase: lpdA, pdhD1, pdhD2; 2-oxoglutarate dehydrogenase E2 component (dihydrolipoamide succinyltransferase): sucB (mma_1513).
- L-Glutamate <=> 2-Oxoglutarate. 2 L-Glutamate + NADP+ <=> L-Glutamine + 2-Oxoglutarate + NADPH + H+ (R00114, EC 1.4.1.13). Catalysed by glutamate synthase (NADPH) large chain: gltB (mma_3301); glutamate synthase (NADPH) small chain: gltD (mma_3300).
- L-Glutamate <=> L-Glutamyl 5-phosphate. ATP + L-Glutamate <=> ADP + L-Glutamyl 5-phosphate (R00239, EC 2.7.2.11). Catalysed by glutamate 5-kinase: proB (mma_2991).
- L-Glutamate <=> N-Acetyl-L-glutamate. Acetyl-CoA + L-Glutamate <=> CoA + N-Acetyl-L-glutamate (R00259, EC 2.3.1.1). Catalysed by glutamate N-acetyltransferase / amino-acid N-acetyltransferase: argJ (mma_3004); amino-acid N-acetyltransferase: argA (mma_1179); N-acetylglutamate synthase: mma_1580.
- N-Acetyl-L-glutamate <=> N-Acetyl-L-glutamate 5-phosphate. ATP + N-Acetyl-L-glutamate <=> ADP + N-Acetyl-L-glutamate 5-phosphate (R02649, EC 2.7.2.8). Catalysed by acetylglutamate kinase: argB (mma_3235).
- L-Glutamate + L-Aspartate 4-semialdehyde <=> 2-Oxoglutarate + L-2,4-Diaminobutanoate (R06977, EC 2.6.1.76). Catalysed by diaminobutyrate-2-oxoglutarate transaminase: ectB (mma_3600).
- Uroporphyrinogen I <=> Coproporphyrinogen I. Uroporphyrinogen I <=> Coproporphyrinogen I + 4 CO2 (R04972, EC 4.1.1.37). Catalysed by uroporphyrinogen decarboxylase: hemE.
- Heme <=> Heme O. Heme + H2O + trans,trans-Farnesyl diphosphate <=> Heme O + Diphosphate (R07411, EC 2.5.1.141). Catalysed by heme o synthase: cyoE (mma_3144).
- Heme O <=> Heme A. Heme O + H2O + 2 Acceptor <=> Heme A + 2 Reduced acceptor (R07412, EC 1.17.99.9). Catalysed by heme a synthase: cox15 (mma_3145).
- 3-Phospho-D-glycerate <=> 3-Phospho-D-glyceroyl phosphate. ATP + 3-Phospho-D-glycerate <=> ADP + 3-Phospho-D-glyceroyl phosphate (R01512, EC 2.7.2.3). Catalysed by phosphoglycerate kinase: pgk (mma_2847).
- 3-Phospho-D-glycerate <=> 3-Phosphonooxypyruvate. 3-Phospho-D-glycerate + NAD+ <=> 3-Phosphonooxypyruvate + NADH + H+ (R01513, EC 1.1.1.95). Catalysed by D-3-phosphoglycerate dehydrogenase / 2-oxoglutarate reductase: serA (mma_3685).
- L-Serine <=> Pyruvate. L-Serine <=> Pyruvate + Ammonia (R00220, EC 4.3.1.17, 4.3.1.19). Catalysed by L-serine dehydratase: sdaA (mma_3335); threonine dehydratase: ilvA (mma_3116).
- L-Serine <=> O-Phospho-L-serine. O-Phospho-L-serine + H2O <=> L-Serine + Orthophosphate (R00582, EC 3.1.3.3). Catalysed by phosphoserine phosphatase: serB (mma_1407).
- O-Phospho-L-serine <=> 3-Phosphonooxypyruvate. O-Phospho-L-serine + 2-Oxoglutarate <=> 3-Phosphonooxypyruvate + L-Glutamate (R04173, EC 2.6.1.52). Catalysed by phosphoserine aminotransferase: serC (mma_2674).
- L-Cystathionine <=> L-Homocysteine. L-Cystathionine + H2O <=> L-Homocysteine + Ammonia + Pyruvate (R01286, EC 4.4.1.13). Catalysed by cysteine-S-conjugate beta-lyase: metC (mma_1400).
- L-Homocysteine <=> L-Methionine. 5-Methyltetrahydrofolate + L-Homocysteine <=> Tetrahydrofolate + L-Methionine (R00946, EC 2.1.1.13). Catalysed by 5-methyltetrahydrofolate--homocysteine methyltransferase: metH (mma_0149).
- 2-(2'-Methylthio)ethylmalic acid <=> 3-(2'-Methylthio)ethylmalic acid (R08620, EC 4.2.1.170). Catalysed by 3-isopropylmalate/(R)-2-methylmalate dehydratase large subunit: leuC1, leuC2.
- 2-Oxo-5-methylthiopentanoic acid <=> Homomethionine. 2-Oxo-5-methylthiopentanoic acid + L-Amino acid <=> Homomethionine + 2-Oxo acid (R08622, EC 2.6.1.-). Catalysed by branched-chain amino acid aminotransferase: ilvE.
- L-Homocysteine <=> L-Methionine. 5-Methyltetrahydropteroyltri-L-glutamate + L-Homocysteine <=> Tetrahydropteroyltri-L-glutamate + L-Methionine (R04405, EC 2.1.1.14). Catalysed by 5-methyltetrahydropteroyltriglutamate--homocysteine methyltransferase: metE1 (mma_0750), metE2 (mma_1322).
- D-Glycerate <=> 2-Phospho-D-glycerate. D-Glycerate + ATP <=> 2-Phospho-D-glycerate + ADP (R08572, EC 2.7.1.165). Catalysed by glycerate 2-kinase: ttuD (mma_0382).
- 2-Phospho-D-glycerate <=> Phosphoenolpyruvate. 2-Phospho-D-glycerate <=> Phosphoenolpyruvate + H2O (R00658, EC 4.2.1.11). Catalysed by enolase 1/2/3: eno (mma_1270).
- 2-Phospho-D-glycerate <=> 3-Phospho-D-glycerate (R01518, EC 5.4.2.11). Catalysed by 2,3-bisphosphoglycerate-dependent phosphoglycerate mutase: gpm2 (mma_3222), gpm3 (mma_3476); 2,3-bisphosphoglycerate-dependent phosphoglycerate mutase: gpm1 (mma_0305).
- Ammonia <=> Carbamoyl phosphate. ATP + Ammonia + HCO3- <=> ADP + Carbamoyl phosphate + H2O (R00150, EC 2.7.2.2). Catalysed by carbamate kinase: arcC1 (mma_1119), arcC2 (mma_3569).
- Ammonia <=> L-Glutamine. L-Glutamine + H2O <=> L-Glutamate + Ammonia (R00256, EC 6.3.5.5). Catalysed by carbamoyl-phosphate synthase large subunit: carB, mma_2272; carbamoyl-phosphate synthase small subunit: carA.
- L-Proline <=> (S)-1-Pyrroline-5-carboxylate. L-Proline + NAD+ <=> (S)-1-Pyrroline-5-carboxylate + NADH + H+ (R01248, EC 1.5.1.2). Catalysed by pyrroline-5-carboxylate reductase: proC (mma_0342).
- L-Proline <=> (S)-1-Pyrroline-5-carboxylate. L-Proline + NADP+ <=> (S)-1-Pyrroline-5-carboxylate + NADPH + H+ (R01251, EC 1.5.1.2). Catalysed by pyrroline-5-carboxylate reductase: proC.
- L-Proline <=> (S)-1-Pyrroline-5-carboxylate. L-Proline + Quinone <=> (S)-1-Pyrroline-5-carboxylate + Hydroquinone (R01253, EC 1.5.5.2). Catalysed by RHH-type transcriptional regulator, proline utilization regulon repressor / proline dehydrogenase / delta 1-pyrroline-5-carboxylate dehydrogenase: putA (mma_1319).
- ATP + Glycerol <=> ADP + sn-Glycerol 3-phosphate (R00847, EC 2.7.1.30). Catalysed by glycerol kinase: glpK (mma_0268).
- CDP-diacylglycerol <=> Phosphatidylserine. CDP-diacylglycerol + L-Serine <=> CMP + Phosphatidylserine (R01800, EC 2.7.8.8). Catalysed by CDP-diacylglycerol---serine O-phosphatidyltransferase: pssA1 (mma_2146), pssA2 (mma_3189).
- Phosphatidylserine <=> Phosphatidylethanolamine. Phosphatidylserine <=> Phosphatidylethanolamine + CO2 (R02055, EC 4.1.1.65). Catalysed by phosphatidylserine decarboxylase: psd (mma_1900).
- Phosphatidate <=> CDP-diacylglycerol. CTP + Phosphatidate <=> Diphosphate + CDP-diacylglycerol (R01799, EC 2.7.7.41). Catalysed by phosphatidate cytidylyltransferase: cdsA (mma_2053).
- Phosphatidate <=> 1-Acyl-sn-glycerol 3-phosphate. Phosphatidate + CoA <=> 1-Acyl-sn-glycerol 3-phosphate + Acyl-CoA (R02241, EC 2.3.1.51). Catalysed by 1-acyl-sn-glycerol-3-phosphate acyltransferase: plsC1 (mma_0423), plsC2 (mma_2945).
- 1,2-Diacyl-sn-glycerol <=> Phosphatidate. ATP + 1,2-Diacyl-sn-glycerol <=> ADP + Phosphatidate (R02240, EC 2.7.1.107). Catalysed by diacylglycerol kinase (ATP): dgkA (mma_0734).
- ADP <=> ATP. ATP + NDP <=> ADP + Nucleoside triphosphate (R00331, EC 2.7.4.6). Catalysed by nucleoside-diphosphate kinase: ndk (mma_2131).
- L-Ornithine <=> L-Glutamate 5-semialdehyde. L-Ornithine + 2-Oxoglutarate <=> L-Glutamate 5-semialdehyde + L-Glutamate (R00667, EC 2.6.1.13). Catalysed by ornithine--oxo-acid transaminase: rocD (mma_0147).
- L-Glutamate 5-semialdehyde <=> L-Glutamyl 5-phosphate. L-Glutamate 5-semialdehyde + Orthophosphate + NADP+ <=> L-Glutamyl 5-phosphate + NADPH + H+ (R03313, EC 1.2.1.41). Catalysed by glutamate-5-semialdehyde dehydrogenase: proA (mma_2899).
- N-Acetyl-L-glutamate 5-semialdehyde <=> N-Acetyl-L-glutamate 5-phosphate. N-Acetyl-L-glutamate 5-semialdehyde + Orthophosphate + NADP+ <=> N-Acetyl-L-glutamate 5-phosphate + NADPH + H+ (R03443, EC 1.2.1.38). Catalysed by N-acetyl-gamma-glutamyl-phosphate reductase: argC (mma_0296).
- S-Adenosylmethioninamine + Putrescine <=> Spermidine. S-Adenosylmethioninamine + Putrescine <=> 5'-Methylthioadenosine + Spermidine (R01920, EC 2.5.1.16). Catalysed by spermidine synthase: mma_1956.
- sn-Glycerol 3-phosphate <=> Glycerone phosphate. sn-Glycerol 3-phosphate + NAD+ <=> Glycerone phosphate + NADH + H+ (R00842, EC 1.1.1.94). Catalysed by glycerol-3-phosphate dehydrogenase (NAD(P)+): gpdA (mma_3217).
- sn-Glycerol 3-phosphate <=> Glycerone phosphate. sn-Glycerol 3-phosphate + NADP+ <=> Glycerone phosphate + NADPH + H+ (R00844, EC 1.1.1.94). Catalysed by glycerol-3-phosphate dehydrogenase (NAD(P)+): gpdA.
- sn-Glycerol 3-phosphate <=> Glycerone phosphate. sn-Glycerol 3-phosphate + FAD <=> Glycerone phosphate + FADH2 (R00848, EC 1.1.5.3). Catalysed by glycerol-3-phosphate dehydrogenase: glpD (mma_3609).
- sn-Glycerol 3-phosphate <=> 1-Acyl-sn-glycerol 3-phosphate. Acyl phosphate + sn-Glycerol 3-phosphate <=> 1-Acyl-sn-glycerol 3-phosphate + Orthophosphate (R12241, EC 2.3.1.275). Catalysed by acyl phosphate:glycerol-3-phosphate acyltransferase: mma_0477.
- D-Ribulose 5-phosphate <=> D-Xylulose 5-phosphate (R01529, EC 5.1.3.1). Catalysed by ribulose-phosphate 3-epimerase: rpe (mma_0237).
- 2-Polyprenyl-6-methoxyphenol <=> 2-Polyprenyl-6-methoxy-1,4-benzoquinone. 2-Polyprenyl-6-methoxyphenol + Oxygen <=> 2-Polyprenyl-6-methoxy-1,4-benzoquinone + H2O (R08773, EC 1.14.13.-). Catalysed by 2-octaprenyl-6-methoxyphenol hydroxylase: ubiH.
- 2-Polyprenyl-6-methoxy-1,4-benzoquinone <=> 2-Polyprenyl-3-methyl-6-methoxy-1,4-benzoquinone. 2-Polyprenyl-6-methoxy-1,4-benzoquinone + S-Adenosyl-L-methionine <=> 2-Polyprenyl-3-methyl-6-methoxy-1,4-benzoquinone + S-Adenosyl-L-homocysteine (R08774). Catalysed by demethylmenaquinone methyltransferase / 2-methoxy-6-polyprenyl-1,4-benzoquinol methylase: ubiE.
- 2-Polyprenyl-3-methyl-6-methoxy-1,4-benzoquinone <=> 2-Polyprenyl-3-methyl-5-hydroxy-6-methoxy-1,4-benzoquinone. 2-Polyprenyl-3-methyl-6-methoxy-1,4-benzoquinone + Reduced acceptor + Oxygen <=> 2-Polyprenyl-3-methyl-5-hydroxy-6-methoxy-1,4-benzoquinone + Acceptor + H2O (R08775, EC 1.14.13.-). Catalysed by 3-demethoxyubiquinol 3-hydroxylase: coq7.
- D-Fructose 1,6-bisphosphate <=> Glycerone phosphate + D-Glyceraldehyde 3-phosphate (R01068, EC 4.1.2.13). Catalysed by fructose-bisphosphate aldolase, class II: fba (mma_2846).
- D-Glyceraldehyde 3-phosphate <=> Glycerone phosphate (R01015, EC 5.3.1.1). Catalysed by triosephosphate isomerase (TIM): tpiA (mma_1460).
- D-Glyceraldehyde 3-phosphate <=> 3-Phospho-D-glyceroyl phosphate. D-Glyceraldehyde 3-phosphate + Orthophosphate + NAD+ <=> 3-Phospho-D-glyceroyl phosphate + NADH + H+ (R01061, EC 1.2.1.12). Catalysed by glyceraldehyde 3-phosphate dehydrogenase (phosphorylating): gapA (mma_0833).
- D-Glyceraldehyde 3-phosphate + D-Fructose 6-phosphate <=> D-Erythrose 4-phosphate + D-Xylulose 5-phosphate. D-Fructose 6-phosphate + D-Glyceraldehyde 3-phosphate <=> D-Erythrose 4-phosphate + D-Xylulose 5-phosphate (R01067, EC 2.2.1.1). Catalysed by transketolase: tktA (mma_0831).
- D-Glyceraldehyde 3-phosphate + Sedoheptulose 7-phosphate <=> D-Xylulose 5-phosphate + D-Ribose 5-phosphate. Sedoheptulose 7-phosphate + D-Glyceraldehyde 3-phosphate <=> D-Ribose 5-phosphate + D-Xylulose 5-phosphate (R01641, EC 2.2.1.1). Catalysed by transketolase: tktA.
- D-Ribose 5-phosphate <=> 5-Phospho-alpha-D-ribose 1-diphosphate. ATP + D-Ribose 5-phosphate <=> AMP + 5-Phospho-alpha-D-ribose 1-diphosphate (R01049, EC 2.7.6.1). Catalysed by ribose-phosphate pyrophosphokinase: prsA (mma_3128).
- D-Ribose 5-phosphate <=> D-Ribulose 5-phosphate (R01056, EC 5.3.1.6). Catalysed by ribose 5-phosphate isomerase A: rpiA (mma_2308).
- D-Glyceraldehyde 3-phosphate + Sedoheptulose 7-phosphate <=> D-Erythrose 4-phosphate + D-Fructose 6-phosphate. Sedoheptulose 7-phosphate + D-Glyceraldehyde 3-phosphate <=> D-Erythrose 4-phosphate + D-Fructose 6-phosphate (R08575, EC 2.2.1.2). Catalysed by transaldolase: tal (mma_2315).
- D-Fructose 6-phosphate <=> D-Fructose 1,6-bisphosphate. D-Fructose 1,6-bisphosphate + H2O <=> D-Fructose 6-phosphate + Orthophosphate (R00762, EC 3.1.3.11). Catalysed by fructose-1,6-bisphosphatase I: fbp (mma_0554).
- L-2-Aminoadipate <=> 2-Oxoadipate. L-2-Aminoadipate + 2-Oxoglutarate <=> 2-Oxoadipate + L-Glutamate (R01939, EC 2.6.1.39). Catalysed by 2-aminoadipate transaminase: aro8.
- 2-Oxoadipate <=> Glutaryl-CoA. 2-Oxoadipate + CoA + NAD+ <=> Glutaryl-CoA + CO2 + NADH + H+ (R01933, EC 1.2.1.-). Catalysed by dihydrolipoyl dehydrogenase: lpdA, pdhD1, pdhD2; 2-oxoglutarate dehydrogenase E2 component (dihydrolipoamide succinyltransferase): sucB.
- Indole <=> L-Tryptophan. L-Serine + Indole <=> L-Tryptophan + H2O (R00674, EC 4.2.1.20). Catalysed by tryptophan synthase alpha chain: trpA; tryptophan synthase beta chain: trpB.
- Urea-1-carboxylate <=> CO2. Urea-1-carboxylate + H2O <=> 2 CO2 + 2 Ammonia (R00005, EC 3.5.1.54). Catalysed by allophanate hydrolase: uahA (mma_3078).
- L-Arginine <=> Agmatine. L-Arginine <=> Agmatine + CO2 (R00566, EC 4.1.1.19). Catalysed by arginine decarboxylase: adi (mma_1191).
- Prephenate <=> 3-(4-Hydroxyphenyl)pyruvate. Prephenate + NAD+ <=> 3-(4-Hydroxyphenyl)pyruvate + CO2 + NADH + H+ (R01728, EC 1.3.1.12). Catalysed by prephenate dehydrogenase: tyrA (mma_2671).
- Isocitrate <=> 2-Oxoglutarate. Isocitrate + NAD+ <=> 2-Oxoglutarate + CO2 + NADH + H+ (R00709, EC 1.1.1.41). Catalysed by isocitrate dehydrogenase (NAD+): idh (mma_3499).
- Isocitrate <=> Oxalosuccinate. Isocitrate + NADP+ <=> Oxalosuccinate + NADPH + H+ (R01899, EC 1.1.1.42). Catalysed by isocitrate dehydrogenase: icd (mma_3692).
- Oxalosuccinate <=> 2-Oxoglutarate. Oxalosuccinate <=> 2-Oxoglutarate + CO2 (R00268, EC 1.1.1.42). Catalysed by isocitrate dehydrogenase: icd.
- (S)-Malate <=> Oxaloacetate. (S)-Malate + Quinone <=> Oxaloacetate + Hydroquinone (R00361, EC 1.1.5.4). Catalysed by malate dehydrogenase (quinone): mqo (mma_1695).
- (S)-Malate <=> Fumarate. (S)-Malate <=> Fumarate + H2O (R01082, EC 4.2.1.2). Catalysed by fumarate hydratase, class I: fumB (mma_0880); fumarate hydratase, class II: fumC (mma_2613).
- D-Glucose 1-phosphate <=> alpha-D-Glucose 6-phosphate (R00959, EC 5.4.2.2). Catalysed by phosphomannomutase / phosphoglucomutase: algC.
- alpha-D-Glucose 6-phosphate <=> beta-D-Glucose 6-phosphate (R02739, EC 5.3.1.9). Catalysed by glucose-6-phosphate isomerase: pgi (mma_2312).
- beta-D-Glucose 6-phosphate <=> D-Glucono-1,5-lactone 6-phosphate. beta-D-Glucose 6-phosphate + NADP+ <=> D-Glucono-1,5-lactone 6-phosphate + NADPH + H+ (R02736, EC 1.1.1.363, 1.1.1.49). Catalysed by glucose-6-phosphate 1-dehydrogenase: zwf (mma_2313).
- beta-D-Glucose 6-phosphate <=> D-Glucono-1,5-lactone 6-phosphate. beta-D-Glucose 6-phosphate + NAD+ <=> D-Glucono-1,5-lactone 6-phosphate + NADH + H+ (R10907, EC 1.1.1.363). Catalysed by glucose-6-phosphate 1-dehydrogenase: zwf.
- alpha-D-Glucose 6-phosphate <=> beta-D-Fructose 6-phosphate (R02740, EC 5.3.1.9). Catalysed by glucose-6-phosphate isomerase: pgi.
- alpha-D-Glucose 6-phosphate <=> D-Fructose 6-phosphate (R13199, EC 5.3.1.9). Catalysed by glucose-6-phosphate isomerase: pgi.
- D-Glucose 1-phosphate <=> D-Glucose 6-phosphate (R08639, EC 5.4.2.2). Catalysed by phosphomannomutase / phosphoglucomutase: algC.
- D-Glucose 6-phosphate <=> D-Fructose 6-phosphate (R00771, EC 5.3.1.9). Catalysed by glucose-6-phosphate isomerase: pgi.
- 1D-myo-Inositol 3-phosphate <=> myo-Inositol. 1D-myo-Inositol 3-phosphate + H2O <=> myo-Inositol + Orthophosphate (R01187, EC 3.1.3.25). Catalysed by myo-inositol-1(or 4)-monophosphatase: suhB (mma_1298).
- L-Homoserine <=> O-Succinyl-L-homoserine. Succinyl-CoA + L-Homoserine <=> CoA + O-Succinyl-L-homoserine (R01777, EC 2.3.1.46). Catalysed by homoserine O-acetyltransferase/O-succinyltransferase: metX (mma_0181).
- Succinate <=> Succinyl-CoA. ATP + Succinate + CoA <=> ADP + Orthophosphate + Succinyl-CoA (R00405, EC 6.2.1.5). Catalysed by succinyl-CoA synthetase alpha subunit: sucD (mma_0391); succinyl-CoA synthetase beta subunit: sucC (mma_0390).
- Succinate <=> Fumarate. Quinone + Succinate <=> Hydroquinone + Fumarate (R02164, EC 1.3.5.1). Catalysed by succinate dehydrogenase flavoprotein subunit: sdhA (mma_1508); succinate dehydrogenase iron-sulfur subunit: sdhB (mma_1509); succinate dehydrogenase cytochrome b subunit: sdhC (mma_1506); succinate dehydrogenase membrane anchor subunit: sdhD (mma_1507).
- L-Threonine <=> 2-Oxobutanoate. L-Threonine <=> 2-Oxobutanoate + Ammonia (R00996, EC 4.3.1.19). Catalysed by threonine dehydratase: ilvA.
- Penicillin <=> Penicilloic acid. Penicillin + H2O <=> Penicilloic acid (R06363, EC 3.5.2.6). Catalysed by beta-lactamase class A: penP (mma_0570).
- Fe-coproporphyrin III <=> Coproporphyrin III. Fe-coproporphyrin III + 2 H+ <=> Coproporphyrin III + Fe2+ (R11329, EC 4.99.1.9). Catalysed by protoporphyrin/coproporphyrin ferrochelatase: hemH.
- Aminofructose 6-phosphate <=> Iminoerythrose 4-phosphate. Aminofructose 6-phosphate + D-Ribose 5-phosphate <=> Iminoerythrose 4-phosphate + Sedoheptulose 7-phosphate (R06590, EC 2.2.1.1). Catalysed by transketolase: tktA.
- AMP <=> ADP. ATP + AMP <=> 2 ADP (R00127, EC 2.7.4.3). Catalysed by adenylate kinase: adk (mma_2576).
- IMP <=> 1-(5'-Phosphoribosyl)-5-formamido-4-imidazolecarboxamide. IMP + H2O <=> 1-(5'-Phosphoribosyl)-5-formamido-4-imidazolecarboxamide (R01127, EC 3.5.4.10). Catalysed by phosphoribosylaminoimidazolecarboxamide formyltransferase / IMP cyclohydrolase: purH (mma_0308).
- IMP <=> Xanthosine 5'-phosphate. IMP + NAD+ + H2O <=> Xanthosine 5'-phosphate + NADH + H+ (R01130, EC 1.1.1.205). Catalysed by IMP dehydrogenase: guaB (mma_2034).
- 1-Methylxanthine <=> Theophylline. Theophylline + NADH + H+ + Oxygen <=> 1-Methylxanthine + NAD+ + Formaldehyde + H2O (R07975, EC 1.14.13.179). Catalysed by methylxanthine N3-demethylase: mma_0224.
- 3-Methylxanthine <=> Xanthine. 3-Methylxanthine + NADH + H+ + Oxygen <=> Xanthine + NAD+ + Formaldehyde + H2O (R07967, EC 1.14.13.179). Catalysed by methylxanthine N3-demethylase: mma_0224.
- 1-Methylxanthine <=> Theophylline. Theophylline + NADPH + H+ + Oxygen <=> 1-Methylxanthine + NADP+ + Formaldehyde + H2O (R07976, EC 1.14.13.179). Catalysed by methylxanthine N3-demethylase: mma_0224.
- 3-Methylxanthine <=> Xanthine. 3-Methylxanthine + NADPH + H+ + Oxygen <=> Xanthine + NADP+ + Formaldehyde + H2O (R07968, EC 1.14.13.179). Catalysed by methylxanthine N3-demethylase: mma_0224.
- Xanthosine 5'-phosphate <=> Xanthosine. Xanthosine 5'-phosphate + H2O <=> Xanthosine + Orthophosphate (R02719, EC 3.1.3.5). Catalysed by 5'-nucleotidase: ushA (mma_0612); 5'/3'-nucleotidase: surE (mma_2137).
- Xanthosine <=> Xanthine. Xanthosine + Orthophosphate <=> Xanthine + alpha-D-Ribose 1-phosphate (R02297, EC 2.4.2.1). Catalysed by purine/pyrimidine-nucleoside phosphorylase: mma_0846.
- 7-Methylxanthine <=> Theobromine. Theobromine + NADH + H+ + Oxygen <=> 7-Methylxanthine + NAD+ + Formaldehyde + H2O (R07961, EC 1.14.13.179). Catalysed by methylxanthine N3-demethylase: mma_0224.
- 7-Methylxanthine <=> Theobromine. Theobromine + NADPH + H+ + Oxygen <=> 7-Methylxanthine + NADP+ + Formaldehyde + H2O (R07962, EC 1.14.13.179). Catalysed by methylxanthine N3-demethylase: mma_0224.
- 7-Methylxanthine <=> Xanthine. 7-Methylxanthine + NADH + H+ + Oxygen <=> Xanthine + NAD+ + Formaldehyde + H2O (R07965, EC 1.14.13.128). Catalysed by 7-methylxanthine demethylase: mma_3678.
- 7-Methylxanthine <=> Xanthine. 7-Methylxanthine + NADPH + H+ + Oxygen <=> Xanthine + NADP+ + Formaldehyde + H2O (R07966, EC 1.14.13.128). Catalysed by 7-methylxanthine demethylase: mma_3678.
- L-Asparagine <=> L-Aspartate. L-Asparagine + H2O <=> L-Aspartate + Ammonia (R00485, EC 3.5.1.1). Catalysed by L-asparaginase: ansA1 (mma_1624), ansA2 (mma_3667), ansA3 (mma_3688).
- Sulfate <=> Adenylyl sulfate. ATP + Sulfate <=> Diphosphate + Adenylyl sulfate (R00529, EC 2.7.7.4). Catalysed by sulfate adenylyltransferase subunit 1: cysN (mma_2456); sulfate adenylyltransferase subunit 2: cysD (mma_2455).
- Ethanol <=> Acetaldehyde. Ethanol + NADP+ <=> Acetaldehyde + NADPH + H+ (R00746, EC 1.1.1.2). Catalysed by alcohol dehydrogenase (NADP+): adh (mma_1872).
- Ethanol <=> Acetaldehyde. Ethanol + NAD+ <=> Acetaldehyde + NADH + H+ (R00754, EC 1.1.1.1). Catalysed by S-(hydroxymethyl)glutathione dehydrogenase / alcohol dehydrogenase: adhC (mma_0221), adhI (mma_1172).
- 5-Phosphoribosylamine <=> 5-Phospho-alpha-D-ribose 1-diphosphate. 5-Phosphoribosylamine + Diphosphate + L-Glutamate <=> L-Glutamine + 5-Phospho-alpha-D-ribose 1-diphosphate + H2O (R01072, EC 2.4.2.14). Catalysed by amidophosphoribosyltransferase: purF (mma_2158).
- L-Leucine <=> 4-Methyl-2-oxopentanoate. L-Leucine + 2-Oxoglutarate <=> 4-Methyl-2-oxopentanoate + L-Glutamate (R01090, EC 2.6.1.42). Catalysed by branched-chain amino acid aminotransferase: ilvE.
- Apo-[acyl-carrier protein] <=> Acyl-carrier protein. CoA + Apo-[acyl-carrier protein] <=> Adenosine 3',5'-bisphosphate + Acyl-carrier protein (R01625, EC 2.7.8.7). Catalysed by holo-[acyl-carrier protein] synthase: acpS (mma_1374).
- N-Acetylornithine <=> N-Acetyl-L-glutamate 5-semialdehyde. N-Acetylornithine + 2-Oxoglutarate <=> N-Acetyl-L-glutamate 5-semialdehyde + L-Glutamate (R02283, EC 2.6.1.11). Catalysed by acetylornithine/N-succinyldiaminopimelate aminotransferase: argM (mma_0683).
- (S)-3-Hydroxybutanoyl-CoA <=> Crotonoyl-CoA. (S)-3-Hydroxybutanoyl-CoA <=> Crotonoyl-CoA + H2O (R03026, EC 4.2.1.17). Catalysed by enoyl-CoA hydratase: paaG1 (mma_0240).
- 5-Phosphoribosylamine <=> 5'-Phosphoribosylglycinamide. ATP + 5-Phosphoribosylamine + Glycine <=> ADP + Orthophosphate + 5'-Phosphoribosylglycinamide (R04144, EC 6.3.4.13). Catalysed by phosphoribosylamine---glycine ligase: purD (mma_0543).
- 5'-Phosphoribosylglycinamide <=> 5'-Phosphoribosyl-N-formylglycinamide. 10-Formyltetrahydrofolate + 5'-Phosphoribosylglycinamide <=> Tetrahydrofolate + 5'-Phosphoribosyl-N-formylglycinamide (R04325, EC 2.1.2.2). Catalysed by phosphoribosylglycinamide formyltransferase 1: purN (mma_2570).
- 5'-Phosphoribosyl-N-formylglycinamide <=> 2-(Formamido)-N1-(5'-phosphoribosyl)acetamidine. ATP + 5'-Phosphoribosyl-N-formylglycinamide + L-Glutamine + H2O <=> ADP + Orthophosphate + 2-(Formamido)-N1-(5'-phosphoribosyl)acetamidine + L-Glutamate (R04463, EC 6.3.5.3). Catalysed by phosphoribosylformylglycinamidine synthase: purL (mma_1543).
- 2-(Formamido)-N1-(5'-phosphoribosyl)acetamidine <=> Aminoimidazole ribotide. ATP + 2-(Formamido)-N1-(5'-phosphoribosyl)acetamidine <=> ADP + Orthophosphate + Aminoimidazole ribotide (R04208, EC 6.3.3.1). Catalysed by phosphoribosylformylglycinamidine cyclo-ligase: purM (mma_2871).
- Aminoimidazole ribotide <=> 5-Carboxyamino-1-(5-phospho-D-ribosyl)imidazole. ATP + Aminoimidazole ribotide + HCO3- <=> ADP + Orthophosphate + 5-Carboxyamino-1-(5-phospho-D-ribosyl)imidazole (R07404, EC 6.3.4.18). Catalysed by 5-(carboxyamino)imidazole ribonucleotide synthase: purK (mma_2843).
- 5-Carboxyamino-1-(5-phospho-D-ribosyl)imidazole <=> 1-(5-Phospho-D-ribosyl)-5-amino-4-imidazolecarboxylate (R07405, EC 5.4.99.18). Catalysed by 5-(carboxyamino)imidazole ribonucleotide mutase: purE (mma_2844).
- 1-(5-Phospho-D-ribosyl)-5-amino-4-imidazolecarboxylate <=> 1-(5'-Phosphoribosyl)-5-amino-4-(N-succinocarboxamide)-imidazole. ATP + 1-(5-Phospho-D-ribosyl)-5-amino-4-imidazolecarboxylate + L-Aspartate <=> ADP + Orthophosphate + 1-(5'-Phosphoribosyl)-5-amino-4-(N-succinocarboxamide)-imidazole (R04591, EC 6.3.2.6). Catalysed by phosphoribosylaminoimidazole-succinocarboxamide synthase: purC (mma_2845).
- 1-(5'-Phosphoribosyl)-5-amino-4-(N-succinocarboxamide)-imidazole <=> 1-(5'-Phosphoribosyl)-5-amino-4-imidazolecarboxamide. 1-(5'-Phosphoribosyl)-5-amino-4-(N-succinocarboxamide)-imidazole <=> Fumarate + 1-(5'-Phosphoribosyl)-5-amino-4-imidazolecarboxamide (R04559, EC 4.3.2.2). Catalysed by adenylosuccinate lyase: purB (mma_0359).
- 1-(5'-Phosphoribosyl)-5-amino-4-imidazolecarboxamide <=> 1-(5'-Phosphoribosyl)-5-formamido-4-imidazolecarboxamide. 10-Formyltetrahydrofolate + 1-(5'-Phosphoribosyl)-5-amino-4-imidazolecarboxamide <=> Tetrahydrofolate + 1-(5'-Phosphoribosyl)-5-formamido-4-imidazolecarboxamide (R04560, EC 2.1.2.3). Catalysed by phosphoribosylaminoimidazolecarboxamide formyltransferase / IMP cyclohydrolase: purH.
- 5'-Phosphoribosylglycinamide <=> 5'-Phosphoribosyl-N-formylglycinamide. Formate + ATP + 5'-Phosphoribosylglycinamide <=> ADP + Orthophosphate + 5'-Phosphoribosyl-N-formylglycinamide (R06974, EC 6.3.1.21). Catalysed by phosphoribosylglycinamide formyltransferase 2: purT (mma_1994).
- (2S,3S)-3-Hydroxy-2-methylbutanoyl-CoA <=> 2-Methylbut-2-enoyl-CoA. (2S,3S)-3-Hydroxy-2-methylbutanoyl-CoA <=> 2-Methylbut-2-enoyl-CoA + H2O (R04204, EC 4.2.1.17). Catalysed by enoyl-CoA hydratase: paaG1.
- 2-Octaprenyl-6-methoxy-1,4-benzoquinone <=> 2-Octaprenyl-3-methyl-6-methoxy-1,4-benzoquinone. 2-Octaprenyl-6-methoxy-1,4-benzoquinone + S-Adenosyl-L-methionine <=> 2-Octaprenyl-3-methyl-6-methoxy-1,4-benzoquinone + S-Adenosyl-L-homocysteine (R04990). Catalysed by demethylmenaquinone methyltransferase / 2-methoxy-6-polyprenyl-1,4-benzoquinol methylase: ubiE.
- 2-Octaprenyl-3-methyl-5-hydroxy-6-methoxy-1,4-benzoquinone <=> Ubiquinone-8. 2-Octaprenyl-3-methyl-5-hydroxy-6-methoxy-1,4-benzoquinone + S-Adenosyl-L-methionine <=> Ubiquinone-8 + S-Adenosyl-L-homocysteine (R05614, EC 2.1.1.64). Catalysed by 2-polyprenyl-6-hydroxyphenyl methylase / 3-demethylubiquinone-9 3-methyltransferase: ubiG.
- 1,7-Dimethylxanthine <=> Caffeine. Caffeine + NADPH + Oxygen + H+ <=> 1,7-Dimethylxanthine + NADP+ + Formaldehyde + H2O (R07939, EC 1.14.13.179). Catalysed by methylxanthine N3-demethylase: mma_0224.
- 1,7-Dimethylxanthine <=> Caffeine. Caffeine + NADH + H+ + Oxygen <=> 1,7-Dimethylxanthine + NAD+ + Formaldehyde + H2O (R07954, EC 1.14.13.179). Catalysed by methylxanthine N3-demethylase: mma_0224.
- UDP-glucose <=> D-Glucose 1-phosphate. UTP + D-Glucose 1-phosphate <=> Diphosphate + UDP-glucose (R00289, EC 2.7.7.9). Catalysed by UTP--glucose-1-phosphate uridylyltransferase: galU (mma_2064); UTP---glucose-1-phosphate uridylyltransferase: mpg (mma_0645).
- Prephytoene diphosphate <=> all-trans-Phytoene + Diphosphate (R07270, EC 2.5.1.32). Catalysed by 15-cis-phytoene synthase: crtb.
- Enzyme N6-(dihydrolipoyl)lysine + NAD+ <=> Enzyme N6-(lipoyl)lysine + NADH + H+ (R07618, EC 1.8.1.4). Catalysed by dihydrolipoyl dehydrogenase: lpdA, pdhD1, pdhD2.

[Other genes on the map]
- plsX (mma_1355): phosphate acyltransferase [K03621; EC 2.3.1.274]

[Modules complete in this genome]
- Valine/isoleucine biosynthesis, pyruvate => valine / 2-oxobutanoate => isoleucine (M00019)
- Shikimate pathway, phosphoenolpyruvate + erythrose-4P => chorismate (M00022)
- Tryptophan biosynthesis, chorismate => tryptophan (M00023)
- Phenylalanine biosynthesis, chorismate => phenylpyruvate => phenylalanine (M00024)
- Riboflavin biosynthesis, plants and bacteria, GTP => riboflavin/FMN/FAD (M00125)
- Histidine biosynthesis, PRPP => histidine (M00026)
- Glyoxylate cycle (M00012)
- Ubiquinone biosynthesis, prokaryotes, chorismate (+ polyprenyl-PP) => ubiquinol (M00117)
- Pantothenate biosynthesis, valine/L-aspartate => pantothenate (M00119)
- Threonine biosynthesis, aspartate => homoserine => threonine (M00018)
- Heme biosynthesis, plants and bacteria, glutamate => heme (M00121)
- Leucine biosynthesis, 2-oxoisovalerate => 2-oxoisocaproate (M00432)
- dTDP-L-Rha biosynthesis, Glc-1P => dTDP-L-Rha (M00793)

[Related pathways]
- Glycolysis / Gluconeogenesis; Citrate cycle (TCA cycle); Pentose phosphate pathway; Mycolic acid biosynthesis; Ubiquinone and other terpenoid-quinone biosynthesis; Arginine biosynthesis; Purine metabolism; Caffeine metabolism; Alanine, aspartate and glutamate metabolism; Glycine, serine and threonine metabolism; Monobactam biosynthesis; Cysteine and methionine metabolism; Valine, leucine and isoleucine degradation; Valine, leucine and isoleucine biosynthesis; Lysine biosynthesis; Carbapenem biosynthesis; Histidine metabolism; Tryptophan metabolism; Phenylalanine, tyrosine and tryptophan biosynthesis; Novobiocin biosynthesis; Cyanoamino acid metabolism; Starch and sucrose metabolism; Streptomycin biosynthesis; Polyketide sugar unit biosynthesis; Acarbose and validamycin biosynthesis; Glycerophospholipid metabolism; alpha-Linolenic acid metabolism; Glyoxylate and dicarboxylate metabolism; Butanoate metabolism; Riboflavin metabolism; Pantothenate and CoA biosynthesis; Porphyrin metabolism; Terpenoid backbone biosynthesis; Carotenoid biosynthesis; Biosynthesis of various plant secondary metabolites
